# Two-component system - Rhodococcus sp. JVH1
KEGG pathway rhoj02020
Organism: Rhodococcus sp. JVH1 (Prokaryotes > Bacteria > Actinomycetota > Rhodococcus)
Derived from the reference map by orthology, which does not show that the pathway is active here.
Only part of this genome's gene assignments is listed here.
Class: Environmental Information Processing > Signal transduction

[Interactions and regulation (reference wiring, genes placed by orthology)]
- Orthophosphate is linked to JVH1_26930 [senX3] (relation type not given).
- JVH1_37765 [kdpE] induces expression of kdpA, kdpB and JVH1_31210 [kdpC].
- JVH1_08220 [mprA] induces expression of JVH1_08210 [pepD].
- CO is linked to JVH1_37395 [devS] (relation type not given).
- Nitric oxide is linked to JVH1_37395 [devS] (relation type not given).
- Oxygen is linked to JVH1_11320 [prrB] (relation type not given).
- mtrB activates mtrA by phosphorylation.
- mtrA induces expression of dnaA.
- JVH1_03630 [glnD] activates JVH1_03635 [glnB].

[Genes]
- JVH1_12040: cytochrome bd ubiquinol oxidase subunit I [K00425; EC 7.1.1.7]
- cydB (JVH1_12035): cytochrome bd ubiquinol oxidase subunit II [K00426; EC 7.1.1.7]
- JVH1_07150: acetyl-CoA C-acetyltransferase [K00626; EC 2.3.1.9]
- JVH1_07900: acetyl-CoA acetyltransferase [K00626; EC 2.3.1.9]
- JVH1_15445: acetyl-CoA C-acetyltransferase [K00626; EC 2.3.1.9]
- JVH1_21870: acetyl-CoA C-acetyltransferase [K00626; EC 2.3.1.9]
- JVH1_24595: acetyl-CoA C-acetyltransferase [K00626; EC 2.3.1.9]
- JVH1_39860: acetyl-CoA C-acyltransferase [K00626; EC 2.3.1.9]
- JVH1_42495: thiolase family protein [K00626; EC 2.3.1.9]
- JVH1_42960: acetyl-CoA C-acetyltransferase [K00626; EC 2.3.1.9]
- JVH1_03630: [protein-PII] uridylyltransferase [K00990; EC 2.7.7.59]
- JVH1_08560: alkaline phosphatase D [K01113; EC 3.1.3.1]
- glsA (JVH1_01770): glutaminase [K01425; EC 3.5.1.2]
- kdpA (JVH1_31200): potassium-transporting ATPase potassium-binding subunit [K01546]
- kdpA (JVH1_37785): potassium-transporting ATPase potassium-binding subunit [K01546]
- kdpB (JVH1_31205): potassium-transporting ATPase ATP-binding subunit [K01547; EC 7.2.2.6]
- kdpB (JVH1_37780): potassium-transporting ATPase ATP-binding subunit [K01547; EC 7.2.2.6]
- JVH1_31210: potassium-transporting ATPase subunit C [K01548]
- JVH1_39630: glutamine synthetase family protein [K01915; EC 6.3.1.2]
- pstS (JVH1_11970): phosphate transport system substrate-binding protein [K02040]
- JVH1_26605: short-chain fatty acids transporter [K02106]
- JVH1_00535: heme a synthase [K02259; EC 1.17.99.9]
- JVH1_14735: pilus assembly protein CpaF [K02283; EC 7.4.2.8]
- dnaA (JVH1_18290): chromosomal replication initiator protein [K02313]
- JVH1_03635: nitrogen regulatory protein P-II 1 [K04751]
- JVH1_06435: serine protease Do [K04771; EC 3.4.21.107]
- JVH1_13235: hydrogenase small subunit [K06282; EC 1.12.99.6]
- uraH (JVH1_13785): 5-hydroxyisourate hydrolase [K07127; EC 3.5.2.17]
- uraH (JVH1_29505): 5-hydroxyisourate hydrolase [K07127; EC 3.5.2.17]
- mtrB (JVH1_04680): two-component system, OmpR family, sensor histidine kinase MtrB [K07654; EC 2.7.13.3]
- JVH1_11320: two-component system, OmpR family, sensor histidine kinase PrrB [K07655; EC 2.7.13.3]
- JVH1_37765: response regulator [K07667]
- JVH1_08220: two-component system, OmpR family, response regulator MprA [K07669]
- mtrA (JVH1_04685): two-component system, OmpR family, response regulator MtrA [K07670]
- JVH1_37395: GAF domain-containing protein [K07682; EC 2.7.13.3]
- JVH1_08880: two-component system, NarL family, nitrate/nitrite response regulator NarL [K07684]
- JVH1_39250: two-component system, NarL family, invasion response regulator UvrY [K07689]
- JVH1_26930: two-component system, OmpR family, sensor histidine kinase SenX3 [K07768; EC 2.7.13.3]
- JVH1_03250: putative tricarboxylic transport membrane protein [K07794]
- JVH1_08210: putative serine protease PepD [K08372; EC 3.4.21.-]
- JVH1_16600: hemin transport system permease protein [K09813]
- JVH1_16595: hemin transport system ATP-binding protein [K09814; EC 7.6.2.-]
- JVH1_14835: CRP/FNR family transcriptional regulator, cyclic AMP receptor protein [K10914]
- JVH1_12165: C4-dicarboxylate transporter DctA [K11103]
- dctA (JVH1_24270): C4-dicarboxylate transporter DctA [K11103]
- JVH1_00145: manganese transport system permease protein [K11602]
- JVH1_00140: manganese transport system ATP-binding protein [K11603; EC 7.2.2.5]
- JVH1_14730: tight adherence protein B [K12510]
- JVH1_14725: tight adherence protein C [K12511]
